Fatty acid biosynthesis in an organism or community that the file does not name
Subsystem of Tepidimicrobiaceae_MAG_02__testmultiplegenomes_RAST_fbamodel_SEED_model (TheMEMOLab/SalmonMicrobialGenomeAtlas_SMGA), a genome-scale metabolic model of an organism or community that the file does not name. It holds 39 reactions and 10 genes.
The model file names no subsystems; reactions are grouped by the subsystem or pathway that their identifiers have in BiGG, VMH, KEGG or MetaCyc, so a group may be only a fragment of its pathway.

- (R)-3-Hydroxyoctanoyl-[acyl-carrier protein] <=> H2O + (2E)-Octenoyl-[acp] in the cytosol_0. (3R)-3-Hydroxybutanoyl-[acyl-carrier-protein] hydro-lyase (EC 2.3.1.85, 2.3.1.86, 4.2.1.58), encoded by Tepidimicrobiaceae_MAG_02__testmultiplegenomes.RAST.CDS.841.
- NADH + H+ + (2E)-Octenoyl-[acp] => NAD + Octanoyl-ACP in the cytosol_0. Octanoyl acyl carrier protein malonyl CoA C acyltransferasedecarboxylating oxoacyl and enoyl reducing (EC 1.3.1.9, 2.3.1.86), encoded by Tepidimicrobiaceae_MAG_02__testmultiplegenomes.RAST.CDS.839.
- Octanoyl-ACP + Malonyl-acyl-carrierprotein- => CO2 + 3-oxodecanoyl-acp + ACP in the cytosol_0. Octanoyl acyl carrier protein malonyl acyl carrier protein C acyltransferase decarboxylating (EC 2.3.1.179, 2.3.1.180, 2.3.1.41), encoded by Tepidimicrobiaceae_MAG_02__testmultiplegenomes.RAST.CDS.835.
- NADP + (R)-3-Hydroxydecanoyl-[acyl-carrier protein] <=> NADPH + H+ + 3-oxodecanoyl-acp in the cytosol_0. (3R)-3-Hydroxydecanoyl-[acyl-carrier-protein]:NADP+ oxidoreductase (EC 1.1.1.100, 2.3.1.85, 2.3.1.86), encoded by Tepidimicrobiaceae_MAG_02__testmultiplegenomes.RAST.CDS.837.
- CoA + H+ + hexadecanoyl-acp <=> Palmitoyl-CoA + ACP in the cytosol_0. Acyl carrier protein acetyltransferase, encoded by Tepidimicrobiaceae_MAG_02__testmultiplegenomes.RAST.CDS.838.
- H+ + Malonyl-CoA + ACP <=> CoA + Malonyl-acyl-carrierprotein- in the cytosol_0. Malonyl CoA acyl carrier protein S malonyltransferase (EC 2.3.1.39, 2.3.1.85, 2.3.1.86), encoded by (Tepidimicrobiaceae_MAG_02__testmultiplegenomes.RAST.CDS.836 or Tepidimicrobiaceae_MAG_02__testmultiplegenomes.RAST.CDS.2808) or Tepidimicrobiaceae_MAG_02__testmultiplegenomes.RAST.CDS.838.
- Butyryl-ACP + Malonyl-acyl-carrierprotein- => CO2 + 3-Oxohexanoyl-[acp] + ACP in the cytosol_0. butyryl acyl carrier protein malonyl acyl carrier protein C acyltransferase decarboxylating (EC 2.3.1.179, 2.3.1.180, 2.3.1.41), encoded by Tepidimicrobiaceae_MAG_02__testmultiplegenomes.RAST.CDS.835.
- NADP + D-3-Hydroxyhexanoyl-[acp] <=> NADPH + 3-Oxohexanoyl-[acp] in the cytosol_0. (3R)-3-Hydroxyhexanoyl-[acyl-carrier-protein]:NADP+ oxidoreductase (EC 1.1.1.100, 2.3.1.85, 2.3.1.86), encoded by Tepidimicrobiaceae_MAG_02__testmultiplegenomes.RAST.CDS.837.
- Acetyl-CoA + ACP <=> CoA + Acetyl-ACP in the cytosol_0. acetyl-CoA:[acyl-carrier-protein] S-acetyltransferase (EC 2.3.1.179, 2.3.1.180, 2.3.1.38), encoded by Tepidimicrobiaceae_MAG_02__testmultiplegenomes.RAST.CDS.836 or Tepidimicrobiaceae_MAG_02__testmultiplegenomes.RAST.CDS.2808.
- Malonyl-acyl-carrierprotein- + Acetyl-ACP => CO2 + Acetoacetyl-ACP + ACP in the cytosol_0. Acyl acyl carrier protein malonyl acyl carrier protein C acyltransferase decarboxylating (EC 2.3.1.179, 2.3.1.180, 2.3.1.41), encoded by Tepidimicrobiaceae_MAG_02__testmultiplegenomes.RAST.CDS.835.
- NADP + (R)-3-Hydroxybutanoyl-[acyl-carrier protein] <=> NADPH + Acetoacetyl-ACP in the cytosol_0. (3R)-3-Hydroxybutanoyl-[acyl-carrier protein]:NADP+ oxidoreductase (EC 1.1.1.100, 2.3.1.85, 2.3.1.86), encoded by Tepidimicrobiaceae_MAG_02__testmultiplegenomes.RAST.CDS.837.
- H+ + Hexanoyl-ACP + Malonyl-acyl-carrierprotein- => CO2 + 3-oxooctanoyl-acp + ACP in the cytosol_0. hexanoyl acyl carrier protein malonyl acyl carrier protein C acyltransferase decarboxylating (EC 2.3.1.179, 2.3.1.180, 2.3.1.41), encoded by Tepidimicrobiaceae_MAG_02__testmultiplegenomes.RAST.CDS.835.
- NADP + (R)-3-Hydroxyoctanoyl-[acyl-carrier protein] <=> NADPH + H+ + 3-oxooctanoyl-acp in the cytosol_0. (3R)-3-Hydroxyoctanoyl-[acyl-carrier-protein]:NADP+ oxidoreductase (EC 1.1.1.100, 2.3.1.85, 2.3.1.86), encoded by Tepidimicrobiaceae_MAG_02__testmultiplegenomes.RAST.CDS.837.
- Acetyl-CoA + Malonyl-acyl-carrierprotein- => CoA + CO2 + Acetoacetyl-ACP in the cytosol_0. FabH (EC 2.3.1.180), encoded by Tepidimicrobiaceae_MAG_02__testmultiplegenomes.RAST.CDS.840.
- Decanoyl-ACP + Malonyl-acyl-carrierprotein- => CO2 + 3-oxododecanoyl-acp + ACP in the cytosol_0. Decanoyl acyl carrier protein malonyl acyl carrier protein C acyltransferase decarboxylating (EC 2.3.1.179, 2.3.1.180, 2.3.1.41), encoded by Tepidimicrobiaceae_MAG_02__testmultiplegenomes.RAST.CDS.835.
- NADP + D-3-Hydroxydodecanoyl-[acp] <=> NADPH + 3-oxododecanoyl-acp in the cytosol_0. (3R)-3-Hydroxydodecanoyl-[acyl-carrier-protein]:NADP+ oxidoreductase (EC 1.1.1.100, 2.3.1.85, 2.3.1.86), encoded by Tepidimicrobiaceae_MAG_02__testmultiplegenomes.RAST.CDS.837.
- Dodecanoyl-ACP + Malonyl-acyl-carrierprotein- => CO2 + 3-oxotetradecanoyl-acp + ACP in the cytosol_0. dodecanoyl acyl carrier protein malonyl acyl carrier protein C acyltransferase decarboxylating (EC 2.3.1.179, 2.3.1.180, 2.3.1.41), encoded by Tepidimicrobiaceae_MAG_02__testmultiplegenomes.RAST.CDS.835.
- NADP + HMA <=> NADPH + 3-oxotetradecanoyl-acp in the cytosol_0. 3R 3 Hydroxytetradecanoyl acyl carrier protein NADP plus oxidoreductase (EC 1.1.1.100, 2.3.1.85, 2.3.1.86), encoded by Tepidimicrobiaceae_MAG_02__testmultiplegenomes.RAST.CDS.837.
- Myristoyl-ACP + Malonyl-acyl-carrierprotein- => CO2 + 3-oxohexadecanoyl-acp + ACP in the cytosol_0. Tetradecanoyl acyl carrier protein malonyl acyl carrier protein C acyltransferase decarboxylating (EC 2.3.1.179, 2.3.1.180, 2.3.1.41), encoded by Tepidimicrobiaceae_MAG_02__testmultiplegenomes.RAST.CDS.835.
- NADP + R-3-hydroxypalmitoyl-acyl-carrierprotein- <=> NADPH + 3-oxohexadecanoyl-acp in the cytosol_0. (3R)-3-Hydroxypalmitoyl-[acyl-carrier-protein]:NADP+ oxidoreductase (EC 1.1.1.100, 2.3.1.85, 2.3.1.86), encoded by Tepidimicrobiaceae_MAG_02__testmultiplegenomes.RAST.CDS.837.
- NADPH + H+ + (2E)-Octenoyl-[acp] => NADP + Octanoyl-ACP in the cytosol_0. Octanoyl acyl carrier protein malonyl CoA C acyltransferasedecarboxylating oxoacyl and enoyl reducing and thioester hydrolysing (EC 1.3.1.10, 1.3.1.39, 2.3.1.85), encoded by Tepidimicrobiaceae_MAG_02__testmultiplegenomes.RAST.CDS.925.
- (R)-3-Hydroxybutanoyl-[acyl-carrier protein] <=> H2O + But-2-enoyl-[acyl-carrier protein] in the cytosol_0. (3R)-3-Hydroxybutanoyl-[acyl-carrier-protein] hydro-lyase (EC 4.2.1.58), encoded by Tepidimicrobiaceae_MAG_02__testmultiplegenomes.RAST.CDS.841.
- NADPH + 2 H+ + But-2-enoyl-[acyl-carrier protein] => NADP + Butyryl-ACP in the cytosol_0. Butyryl acyl carrier protein malonyl CoA C acyltransferasedecarboxylating oxoacyl and enoyl reducing and thioester hydrolysing (EC 1.3.1.10), encoded by Tepidimicrobiaceae_MAG_02__testmultiplegenomes.RAST.CDS.925.
- NADH + 2 H+ + But-2-enoyl-[acyl-carrier protein] => NAD + Butyryl-ACP in the cytosol_0. Butyryl acyl carrier protein malonyl CoA C acyltransferasedecarboxylating oxoacyl and enoyl reducing (EC 1.3.1.9, 2.3.1.86), encoded by Tepidimicrobiaceae_MAG_02__testmultiplegenomes.RAST.CDS.839.
- D-3-Hydroxyhexanoyl-[acp] <=> H2O + (2E)-Hexenoyl-[acp] in the cytosol_0. (3R)-3-Hydroxybutanoyl-[acyl-carrier-protein] hydro-lyase (EC 2.3.1.85, 2.3.1.86, 4.2.1.58), encoded by Tepidimicrobiaceae_MAG_02__testmultiplegenomes.RAST.CDS.841.
- NADPH + H+ + (2E)-Hexenoyl-[acp] => NADP + Hexanoyl-ACP in the cytosol_0. Hexanoyl acyl carrier protein oxoacyl and enoyl reducing and thioester hydrolysing (EC 1.3.1.10, 1.3.1.39, 2.3.1.85), encoded by Tepidimicrobiaceae_MAG_02__testmultiplegenomes.RAST.CDS.925.
- NADH + H+ + (2E)-Hexenoyl-[acp] => NAD + Hexanoyl-ACP in the cytosol_0. Hexanoyl acyl carrier protein malonyl CoA C acyltransferasedecarboxylating oxoacyl and enoyl reducing (EC 1.3.1.9, 2.3.1.86), encoded by Tepidimicrobiaceae_MAG_02__testmultiplegenomes.RAST.CDS.839.
- D-3-Hydroxydodecanoyl-[acp] <=> H2O + (2E)-Dodecenoyl-[acp] in the cytosol_0. (3R)-3-Hydroxybutanoyl-[acyl-carrier-protein] hydro-lyase (EC 2.3.1.85, 2.3.1.86, 4.2.1.58), encoded by Tepidimicrobiaceae_MAG_02__testmultiplegenomes.RAST.CDS.841.
- NADH + 2 H+ + (2E)-Dodecenoyl-[acp] => NAD + Dodecanoyl-ACP in the cytosol_0. Dodecanoyl acyl carrier protein malonyl CoA C acyltransferasedecarboxylating oxoacyl and enoyl reducing (EC 1.3.1.9, 2.3.1.86), encoded by Tepidimicrobiaceae_MAG_02__testmultiplegenomes.RAST.CDS.839.
- NADPH + 2 H+ + (2E)-Dodecenoyl-[acp] => NADP + Dodecanoyl-ACP in the cytosol_0. Dodecanoyl acyl carrier protein malonyl CoA C acyltransferasedecarboxylating oxoacyl and enoyl reducing and thioester hydrolysing (EC 1.3.1.10, 1.3.1.39, 2.3.1.85), encoded by Tepidimicrobiaceae_MAG_02__testmultiplegenomes.RAST.CDS.925.
- ATP + Acetyl-CoA + H2CO3 => ADP + Phosphate + H+ + Malonyl-CoA in the cytosol_0. Acetyl-CoA:carbon-dioxide ligase (ADP-forming) (EC 6.4.1.2), encoded by Tepidimicrobiaceae_MAG_02__testmultiplegenomes.RAST.CDS.1191 or Tepidimicrobiaceae_MAG_02__testmultiplegenomes.RAST.CDS.1191.
- R-3-hydroxypalmitoyl-acyl-carrierprotein- <=> H2O + (2E)-Hexadecenoyl-[acp] in the cytosol_0. (3R)-3-Hydroxypalmitoyl-[acyl-carrier-protein] hydro-lyase (EC 2.3.1.85, 2.3.1.86, 4.2.1.61), encoded by Tepidimicrobiaceae_MAG_02__testmultiplegenomes.RAST.CDS.841.
- NADH + H+ + (2E)-Hexadecenoyl-[acp] => NAD + hexadecanoyl-acp in the cytosol_0. Hexadecanoyl acyl carrier protein malonyl CoA C acyltransferasedecarboxylating oxoacyl and enoyl reducing (EC 1.3.1.9, 2.3.1.86), encoded by Tepidimicrobiaceae_MAG_02__testmultiplegenomes.RAST.CDS.839.
- HMA => H2O + (2E)-Tetradecenoyl-[acp] in the cytosol_0. (3R)-3-Hydroxypalmitoyl-[acyl-carrier-protein] hydro-lyase (EC 2.3.1.85, 2.3.1.86, 4.2.1.59), encoded by unknown gene.
- NADPH + 2 H+ + (2E)-Tetradecenoyl-[acp] => NADP + Myristoyl-ACP in the cytosol_0. Tetradecanoyl acyl carrier protein malonyl CoA C acyltransferasedecarboxylating oxoacyl and enoyl reducing and thioester hydrolysing (EC 1.3.1.10, 2.3.1.85), encoded by Tepidimicrobiaceae_MAG_02__testmultiplegenomes.RAST.CDS.925.
- NADH + 2 H+ + (2E)-Tetradecenoyl-[acp] => NAD + Myristoyl-ACP in the cytosol_0. Tetradecanoyl acyl carrier protein malonyl CoA C acyltransferasedecarboxylating oxoacyl and enoyl reducing (EC 1.3.1.9, 2.3.1.86), encoded by Tepidimicrobiaceae_MAG_02__testmultiplegenomes.RAST.CDS.839.
- (R)-3-Hydroxydecanoyl-[acyl-carrier protein] => (2E)-Decenoyl-[acp] + H+ + H2O in the cytosol_0. (3R)-3-Hydroxybutanoyl-[acyl-carrier-protein] hydro-lyase (EC 2.3.1.85, 2.3.1.86, 4.2.1.58), encoded by unknown gene.
- NADH + 2 H+ + (2E)-Decenoyl-[acp] => NAD + Decanoyl-ACP in the cytosol_0. Decanoyl acyl carrier protein malonyl CoA C acyltransferasedecarboxylating oxoacyl and enoyl reducing (EC 1.3.1.9, 2.3.1.86), encoded by Tepidimicrobiaceae_MAG_02__testmultiplegenomes.RAST.CDS.839.
- NADPH + 2 H+ + (2E)-Decenoyl-[acp] => NADP + Decanoyl-ACP in the cytosol_0. Decanoyl acyl carrier protein malonyl CoA C acyltransferasedecarboxylating oxoacyl and enoyl reducing and thioester hydrolysing (EC 1.3.1.10, 2.3.1.85), encoded by Tepidimicrobiaceae_MAG_02__testmultiplegenomes.RAST.CDS.925.